One subsystem of Path2Models BMID000000140775, a genome-scale metabolic model of Clostridium difficile (strain CD196): 1 reaction and 6 genes.
The model assigns no subsystems; reactions are grouped by the KEGG pathway of their KEGG reaction, so a group may be only a fragment of its pathway. Arrows are two-way because the pipeline did not curate directions.

- 2,4-Diamino-6-nitrotoluene <-> 2,4-Diamino-6-hydroxylaminotoluene in the intracellular. R08034 (EC 1.12.7.2, 1.12.99.6, 1.2.7.1, 1.2.7.4, 1.2.99.2, 2.1.1.245), encoded by CD196_0188 or CD196_0189 or CD196_0661 or CD196_1945 or CD196_1952 or CD196_1964.

Genes: CD196_0188, CD196_0189, CD196_0661, CD196_1945, CD196_1952, CD196_1964

Subsystem: Nitrotoluene degradation